Citrate cycle (TCA cycle) in Eubacteriaceae bacterium CHKCI004
Subsystem of 1780380.0 (lanl/friendlyNets), a genome-scale metabolic model of Eubacteriaceae bacterium CHKCI004. It holds 6 reactions and 7 genes.
The model file names no subsystems; reactions are grouped by the subsystem or pathway that their identifiers have in BiGG, VMH, KEGG or MetaCyc, so a group may be only a fragment of its pathway.

1. Pyruvate:carbon-dioxide ligase (ADP-forming), EC 6.4.1.1
   ATP + Pyruvate + H2CO3 -> Oxaloacetate + ADP + Phosphate + H+  (cytosol)
   Genes: MCL1803503.1

2. acetyl-CoA:oxaloacetate C-acetyltransferase (thioester-hydrolysing), EC 2.3.3.1, 2.3.3.16, 2.3.3.3
   H2O + Acetyl-CoA + Oxaloacetate -> CoA + H+ + Citrate  (cytosol)
   Genes: MCL1803230.1

3. citrate hydro-lyase (cis-aconitate-forming), EC 4.2.1.3, 4.2.1.4
   Citrate <-> H2O + cis-Aconitate  (cytosol)
   Genes: MCL1803231.1

4. isocitrate hydro-lyase (cis-aconitate-forming), EC 4.2.1.3
   Isocitrate <-> cis-Aconitate + H2O  (cytosol)
   Genes: MCL1803231.1

5. (S)-malate hydro-lyase (fumarate-forming), EC 4.2.1.2
   L-Malate <-> H2O + Fumarate  (cytosol)
   Genes: MCL1802951.1

6. 2-oxoglutarate:ferredoxin oxidoreductase (decarboxylating), EC 1.2.7.3
   CoA + 2-Oxoglutarate + 2 Oxidizedferredoxin -> CO2 + H+ + Succinyl-CoA + 2 Reducedferredoxin  (cytosol)
   Genes: MCL1803028.1 or MCL1803030.1 or MCL1803029.1

Genes: MCL1803503.1, MCL1802951.1, MCL1803231.1, MCL1803230.1, MCL1803028.1, MCL1803030.1, MCL1803029.1